One subsystem of AGORA 1.03 Yersinia enterocolitica subsp. enterocolitica 8081, a genome-scale metabolic model of Yersinia enterocolitica subsp. enterocolitica 8081: 4 reactions and 3 genes.

- Dimethylallyl diphosphate + Isopentenyl diphosphate → Geranyl diphosphate + Diphosphate in the cytosol. Dimethylallyltranstransferase (EC 2.5.1.1), encoded by unknown gene and g.26596.CDS.3369 and g.26596.CDS.528 and g.26596.CDS.3369.
- Geranyl diphosphate + Isopentenyl diphosphate → Farnesyl diphosphate + Diphosphate in the cytosol. Geranyltranstransferase (EC 2.5.1.10), encoded by (g.26596.CDS.528 and g.26596.CDS.3369 and g.26596.CDS.3369 and unknown gene) or g.26596.CDS.3369.
- Farnesyl diphosphate + Isopentenyl diphosphate → 2-trans,6-trans,10-trans-geranylgeranyl diphosphate(3-) + Diphosphate in the cytosol. Farnesyltranstransferase (EC 2.5.1.29), encoded by g.26596.CDS.528.
- Farnesyl diphosphate + Isopentenyl diphosphate → Diphosphate + trans,trans,cis-Geranylgeranyl diphosphate in the cytosol. Farnesyltranstransferase (Trans, Trans, Cis-Geranylgeranyl Diphosphate-Generating) (EC 2.5.1.-), encoded by g.26596.CDS.3071.

Genes: g.26596.CDS.3369, g.26596.CDS.528, g.26596.CDS.3071

Subsystem: Cholesterol metabolism